One subsystem of 699035.5.PATRIC.KEGGprot.bhi (csbl/cdifficile_diet_interactions), a genome-scale metabolic model of an organism or community that the file does not name: 13 reactions and 37 genes.
The model file names no subsystems; reactions are grouped by the subsystem or pathway that their identifiers have in BiGG, VMH, KEGG or MetaCyc, so a group may be only a fragment of its pathway.
The model names genes by KEGG entries, such as roc:HF520_11835. These are probably homologs, not this organism's own genes.

reaction | equation | compartment | EC | gene rule | PMID
Protein-N(pai)-phosphohistidine:sugar N(pai)-phosphotransferase | beta-Lactose + Protein N-pros-phosphohistidine <-> Lactose-6-phosphate + Protein histidine | cytosol | 2.7.1.69 | roc:HF520_11835 or cbv:U729_2187 or sagq:EP23_06705 or sll:SLITO_v1c06890 or san:gbs1330 or str:Sterm_3457 or erm:EYR00_14535 or sri:SELR_04240 or str:Sterm_3458 or cia:BEN51_10670 or csb:CLSA_c41100 or lalw:BTM29_01690 or lalw:BTM29_10595 | -
Protein-N(pai)-phosphohistidine:sugar N(pai)-phosphotransferase | Dulcose + Protein N-pros-phosphohistidine <-> Galactitol 1-phosphate + Protein histidine | cytosol | 2.7.1.69 | cdf:CD630_10830 or cdf:CD630_22820 or cdf:CD630_00410 or cdc:CD196_2136 or cdf:CD630_00430 or cdf:CD630_23270 or cdf:CD630_23260 or toc:Toce_1446 or cdc:CD196_2168 or cdf:CD630_22800 or cdc:CD196_0043 | -
Protein-N(pai)-phosphohistidine:N-Acetyl-D-galactosamine N(pai)-phosphotransferase | N-Acetyl-beta-D-galactosamine + Protein N-pros-phosphohistidine <-> N-Acetyl-D-galactosamine 6-phosphate + Protein histidine | cytosol | 2.7.1.69 | stea:C0679_02715 or arf:AR1Y2_0555 | -
Stachyose Fructohydrolase | Stachyose + H2O <-> Manninotriose + D-Fructose | cytosol | 3.2.1.26 | cdc:CD196_1725 | -
Sucrose Alpha-Glucohydrolase | H2O + Sucrose <-> D-Fructose + ALPHA-D-GLUCOSE | cytosol | 3.2.1.10, 3.2.1.20, 3.2.1.26 | cdc:CD196_1725 or bif:N288_07385 | -
Raffinose Fructohydrolase | Melitose + H2O <-> Melibiose + D-Fructose | cytosol | 3.2.1.26 | cdc:CD196_1725 | -
CTP:D-Tagatose 6-phosphate 1-phosphotransferase | CTP + D-Tagatose 6-phosphate <-> CDP + H+ + D-Tagatose 1,6-biphosphate | cytosol | 2.7.1.11 | cdf:CD630_33950 or pdc:CDIF630_03359 | -
D-Tagatose 1,6-Bisphosphate D-Glyceraldehyde-3-Phosphate-Lyase (Glycerone-Phosphate-Forming) | D-Tagatose 1,6-biphosphate <-> Glycerone-phosphate + Glyceraldehyde3-phosphate | cytosol | 4.1.2.40 | lgo:JCM16774_0618 or cdf:CD630_30740 or cdc:CD196_3224 | -
ITP:D-Tagatose 6-phosphate 1-phosphotransferase | ITP + D-Tagatose 6-phosphate <-> IDP + H+ + D-Tagatose 1,6-biphosphate | cytosol | 2.7.1.11 | cdf:CD630_33950 or pdc:CDIF630_03359 | -
UTP:D-Tagatose 6-phosphate 1-phosphotransferase | UTP + D-Tagatose 6-phosphate <-> UDP + H+ + D-Tagatose 1,6-biphosphate | cytosol | 2.7.1.11 | cdf:CD630_33950 or pdc:CDIF630_03359 | -
ATP:D-tagatose-6-phosphate 1-phosphotransferase | ATP + D-Tagatose 6-phosphate <-> ADP + H+ + D-Tagatose 1,6-biphosphate | cytosol | 2.7.1.11, 2.7.1.144, 2.7.1.56 | cdf:CD630_33950 or pdc:CDIF630_03359 or cdf:CD630_34510 or cdf:CD630_31100 | -
UDPglucose:alpha-D-galactose-1-phosphate uridylyltransferase | D-Galactose 1-phosphate + UDP-glucose <-> UDP-galactose + Glucose-1-phosphate | cytosol | 2.7.7.12 | cdc:CD196_1203 | -
4-epimerase | UDP-glucose <-> UDP-galactose | cytosol | 5.1.3.2 | cdf:CD630_27140 | -

Genes: roc:HF520_11835, cbv:U729_2187, sagq:EP23_06705, sll:SLITO_v1c06890, san:gbs1330, str:Sterm_3457, erm:EYR00_14535, sri:SELR_04240, str:Sterm_3458, cia:BEN51_10670, csb:CLSA_c41100, lalw:BTM29_01690, lalw:BTM29_10595, cdc:CD196_1725, bif:N288_07385, lgo:JCM16774_0618, cdf:CD630_30740, cdc:CD196_3224, cdf:CD630_10830, cdf:CD630_22820, cdf:CD630_00410, cdc:CD196_2136, cdf:CD630_00430, cdf:CD630_23270, cdf:CD630_23260, toc:Toce_1446, cdc:CD196_2168, cdf:CD630_22800, cdc:CD196_0043, cdf:CD630_33950, pdc:CDIF630_03359, cdf:CD630_34510, cdf:CD630_31100, stea:C0679_02715, arf:AR1Y2_0555, cdc:CD196_1203, cdf:CD630_27140

Subsystem: Galactose metabolism